One subsystem of Path2Models BMID000000141812, a genome-scale metabolic model of Arthromitus sp. (strain SFB-mouse-Japan): 1 reaction and 1 gene.
The model assigns no subsystems; reactions are grouped by the KEGG pathway of their KEGG reaction, so a group may be only a fragment of its pathway. Arrows are two-way because the pipeline did not curate directions.

1. R06891, EC 1.1.1.-
   H(+) + NADH(2-) + 4'-hydroxyacetophenone <-> 4-(1-hydroxyethyl)phenol + NAD(+)  (intracellular)
   Genes: SFBM_0889

Subsystem: Bisphenol degradation